# Vitamin B6 metabolism - Pseudomonas sp. TCU-HL1
KEGG pathway pset00750
Organism: Pseudomonas sp. TCU-HL1 (Prokaryotes > Bacteria > other Gammaproteobacteria > Pseudomonas)
Genes are placed on KEGG's reference pathway by orthology. The organism may not use every step.
Class: Metabolism > Metabolism of cofactors and vitamins

[Pyridoxal phosphate biosynthesis, erythrose-4P => pyridoxal-P (module M00124, complete in this genome)]
(1) D-Erythrose 4-phosphate <=> 4-Phospho-D-erythronate. D-Erythrose 4-phosphate + NAD+ + H2O <=> 4-Phospho-D-erythronate + NADH + H+ (R01825, EC 1.2.1.72). Catalysed by D-erythrose 4-phosphate dehydrogenase: THL1_322.
(2) 4-Phospho-D-erythronate <=> 2-Oxo-3-hydroxy-4-phosphobutanoate. 4-Phospho-D-erythronate + NAD+ <=> 2-Oxo-3-hydroxy-4-phosphobutanoate + NADH + H+ (R04210, EC 1.1.1.290). Catalysed by erythronate-4-phosphate dehydrogenase: THL1_3787.
(3) 2-Oxo-3-hydroxy-4-phosphobutanoate <=> O-Phospho-4-hydroxy-L-threonine. O-Phospho-4-hydroxy-L-threonine + 2-Oxoglutarate <=> 2-Oxo-3-hydroxy-4-phosphobutanoate + L-Glutamate (R05085, EC 2.6.1.52). Catalysed by phosphoserine aminotransferase: THL1_3883.
(4) O-Phospho-4-hydroxy-L-threonine => 2-Amino-3-oxo-4-phosphonooxybutyrate. O-Phospho-4-hydroxy-L-threonine + NAD+ <=> 2-Amino-3-oxo-4-phosphonooxybutyrate + NADH + H+ (R05681, EC 1.1.1.262). Catalysed by 4-hydroxythreonine-4-phosphate dehydrogenase: THL1_519, THL1_1952.
(5) 2-Amino-3-oxo-4-phosphonooxybutyrate => 3-Amino-2-oxopropyl phosphate. 2-Amino-3-oxo-4-phosphonooxybutyrate <=> 3-Amino-2-oxopropyl phosphate + CO2 (R07406, EC 1.1.1.262). Catalysed by 4-hydroxythreonine-4-phosphate dehydrogenase: THL1_519, THL1_1952.
(6) 3-Amino-2-oxopropyl phosphate => Pyridoxine phosphate. 3-Amino-2-oxopropyl phosphate + 1-Deoxy-D-xylulose 5-phosphate <=> Pyridoxine phosphate + Orthophosphate + 2 H2O (R05838, EC 2.6.99.2). Catalysed by pyridoxine 5-phosphate synthase: THL1_4305.
(7) Pyridoxine phosphate => Pyridoxal phosphate. Pyridoxine phosphate + Oxygen <=> Hydrogen peroxide + Pyridoxal phosphate (R00278, EC 1.4.3.5). Catalysed by pyridoxamine 5'-phosphate oxidase: THL1_1644.

[Further reactions]
  O-Phospho-4-hydroxy-L-threonine => 4-Hydroxy-L-threonine. O-Phospho-4-hydroxy-L-threonine + H2O <=> 4-Hydroxy-L-threonine + Orthophosphate (R05086, EC 4.2.3.1). Catalysed by threonine synthase: THL1_1584, THL1_4650.
  Pyridoxine <=> Pyridoxal. Pyridoxine + Oxygen <=> Pyridoxal + Hydrogen peroxide (R01711, EC 1.4.3.5). Catalysed by pyridoxamine 5'-phosphate oxidase: THL1_1644.
  Pyridoxamine phosphate => Pyridoxal phosphate. Pyridoxamine phosphate + H2O + Oxygen <=> Pyridoxal phosphate + Ammonia + Hydrogen peroxide (R00277, EC 1.4.3.5). Catalysed by pyridoxamine 5'-phosphate oxidase: THL1_1644.
  Pyridoxamine <=> Pyridoxal. Pyridoxamine + H2O + Oxygen <=> Pyridoxal + Ammonia + Hydrogen peroxide (R01710, EC 1.4.3.5). Catalysed by pyridoxamine 5'-phosphate oxidase: THL1_1644.

[Modules complete in this genome]
  Pyridoxal phosphate biosynthesis, erythrose-4P => pyridoxal-P (M00124)
